Nicotinate and nicotinamide metabolism in Lactiplantibacillus plantarum
Subsystem of Lactobacillus plantarum strain TMW 1.25 (Tjmoutinho/Lactobacillus), a genome-scale metabolic model of Lactiplantibacillus plantarum. It holds 8 reactions and 9 genes.
The model file names no subsystems; reactions are grouped by the subsystem or pathway that their identifiers have in BiGG, VMH, KEGG or MetaCyc, so a group may be only a fragment of its pathway.

1. Nicotinamide amidohydrolase (rxn00938_c), EC 3.5.1.19, 3.5.1.4
   H2O + Nicotinamide → NH3 + Niacin  (cytosol)
   Genes: 1590_._469_._peg_._2242

2. Nicotinate D-ribonucleotide:diphosphate phosphoribosyltransferase (rxn01265_c), EC 2.4.2.11
   PPi + Nicotinate ribonucleotide ⇌ PRPP + Niacin  (cytosol)
   Genes: 1590_._469_._peg_._2371 or 1590_._469_._peg_._511

3. Nicotinate-nucleotide:pyrophosphate phosphoribosyltransferase (carboxylating) (rxn02402_c), EC 2.4.2.19
   H+ + PRPP + Quinolinate → CO2 + PPi + Nicotinate ribonucleotide  (cytosol)
   Genes: 1590_._469_._peg_._973

4. ATP:nicotinamide-nucleotide adenylyltransferase (rxn02155_c), EC 2.7.7.1, 2.7.7.18
   ATP + Nicotinate ribonucleotide ⇌ PPi + Deamido-NAD  (cytosol)
   Genes: 1590_._469_._peg_._1268 or 1590_._469_._peg_._1268

5. deamido-NAD+:ammonia ligase (AMP-forming) (rxn00138_c), EC 6.3.1.5, 6.3.5.1
   ATP + NH3 + Deamido-NAD → NAD + PPi + AMP + 2 H+  (cytosol)
   Genes: 1590_._469_._peg_._512

6. ATP:N-ribosylnicotinamide 5'-phosphotransferase (rxn01671_c), EC 2.7.1.22
   ATP + N-Ribosylnicotinamide ⇌ ADP + H+ + Nicotinamide ribonucleotide  (cytosol)
   Genes: 1590_._469_._peg_._1716 or 1590_._469_._peg_._718

7. ATP:nicotinamide-nucleotide adenylyltransferase (rxn00105_c), EC 2.7.7.1, 2.7.7.18
   ATP + Nicotinamide ribonucleotide ⇌ NAD + PPi  (cytosol)
   Genes: 1590_._469_._peg_._1268

8. ATP:NAD+ 2'-phosphotransferase (rxn00077_c), EC 2.7.1.23
   ATP + NAD ⇌ NADP + ADP + H+  (cytosol)
   Genes: 1590_._469_._peg_._1889

Genes: 1590_._469_._peg_._973, 1590_._469_._peg_._2242, 1590_._469_._peg_._1268, 1590_._469_._peg_._2371, 1590_._469_._peg_._511, 1590_._469_._peg_._1716, 1590_._469_._peg_._718, 1590_._469_._peg_._1889, 1590_._469_._peg_._512